One subsystem of NP_bin_49_pep (JianfengLiu1/Biohydrogen_GEMs_iMeta), a genome-scale metabolic model of an organism or community that the file does not name: 16 reactions and 8 genes.
The model file names no subsystems; reactions are grouped by the subsystem or pathway that their identifiers have in BiGG, VMH, KEGG or MetaCyc, so a group may be only a fragment of its pathway.

1. D-alanine-D-alanine dipeptidase, EC 3.4.13.22
   D-Alanyl-D-alanine + H2O → 2 D-Alanine  (cytosol)
   Genes: NP_bin_49_GM000114

2. L-alanyl-gamma-L-glutamate peptidase, EC 3.4.13.18
   L-alanine-L-glutamate + H2O → L-Alanine + L-Glutamate  (cytosol)
   Genes: NP_bin_49_GM001122

3. Murein D,D-endopeptidase (murein4px4p) (periplasm)
   H2O + Two disacharide linked murein units, tetrapeptide corsslinked tetrapeptide (A2pm->D-ala) (middle of chain) → Two linked disacharide tetrapeptide murein units (uncrosslinked, middle of chain)  (periplasm)

4. Murein lytic transglycosylase (murein4p4p) (periplasm)
   Two linked disacharide tetrapeptide murein units (uncrosslinked, middle of chain) → 2 N-Acetyl-D-glucosamine(anhydrous)N-Acetylmuramyl-tetrapeptide  (periplasm)
   Genes: NP_bin_49_GM001244

5. N-Acetyl-D-glucosamine(anhydrous)N-Acetylmuramyl-tetrapeptide amidase (periplasm)
   N-Acetyl-D-glucosamine(anhydrous)N-Acetylmuramyl-tetrapeptide + H2O → L-alanine-D-glutamate-meso-2,6-diaminoheptanedioate-D-alanine + N-Acetyl-D-glucosamine(anhydrous)N-Acetylmuramic acid  (periplasm)
   Genes: NP_bin_49_GM000986

6. Tetrapeptide (LalaDgluMdapDala) transport via ABC system (periplasm)
   L-alanine-D-glutamate-meso-2,6-diaminoheptanedioate-D-alanine [periplasm] + ATP [cytosol] + H2O [cytosol] → L-alanine-D-glutamate-meso-2,6-diaminoheptanedioate-D-alanine [cytosol] + ADP [cytosol] + H+ [cytosol] + Phosphate [cytosol]

7. Tetrapeptide L,D-carboxypeptidase
   L-alanine-D-glutamate-meso-2,6-diaminoheptanedioate-D-alanine + H2O → L-alanine-D-glutamate-meso-2,6-diaminoheptanedioate + D-Alanine  (cytosol)
   Genes: NP_bin_49_GM000311

8. UDP-N-acetylmuramate:L-alanyl-gamma-D-glutamyl-meso-diaminopimelate ligase
   L-alanine-D-glutamate-meso-2,6-diaminoheptanedioate + ATP + UDP-N-acetylmuramate → ADP + H+ + Phosphate + UDP-N-acetylmuramoyl-L-alanyl-D-gamma-glutamyl-meso-2,6-diaminopimelate  (cytosol)
   Genes: NP_bin_49_GM000834

9. UDP-N-acetylmuramate:L-alanyl-gamma-D-glutamyl-meso-diaminopimelate-D-alanine ligase
   L-alanine-D-glutamate-meso-2,6-diaminoheptanedioate-D-alanine + ATP + UDP-N-acetylmuramate → ADP + H+ + Phosphate + UDP-N-acetylmuramoyl-L-alanyl-D-gamma-glutamyl-meso-2,6-diaminopimelate-D-alanine  (cytosol)
   Genes: NP_bin_49_GM000834

10. UDP-N-acetylmuramoyl-L-alanyl-D-gamma-glutamyl-meso-2,6-diaminopimelate-D-alanine L,D-carboxypeptidase
   H2O + UDP-N-acetylmuramoyl-L-alanyl-D-gamma-glutamyl-meso-2,6-diaminopimelate-D-alanine → D-Alanine + UDP-N-acetylmuramoyl-L-alanyl-D-gamma-glutamyl-meso-2,6-diaminopimelate  (cytosol)
   Genes: NP_bin_49_GM000311

11. Murein L,D-endopeptidase (murein3px3p) (periplasm)
   H2O + Two disacharide linked murein units, tripeptide crosslinked tripeptide (A2pm->A2pm) (middle of chain) → Two linked disacharide tripeptide murein units (uncrosslinked, middle of chain)  (periplasm)
   Genes: NP_bin_49_GM000600 or NP_bin_49_GM001119

12. Murein lytic transglycosylase (murein3p3p) (periplasm)
   Two linked disacharide tripeptide murein units (uncrosslinked, middle of chain) → 2 N-Acetyl-D-glucosamine(anhydrous)N-Acetylmuramyl-tripeptide  (periplasm)
   Genes: NP_bin_49_GM001244

13. N-Acetyl-D-glucosamine(anhydrous)N-Acetylmuramyl-tripeptide amidase (periplasm)
   N-Acetyl-D-glucosamine(anhydrous)N-Acetylmuramyl-tripeptide + H2O → L-alanine-D-glutamate-meso-2,6-diaminoheptanedioate + N-Acetyl-D-glucosamine(anhydrous)N-Acetylmuramic acid  (periplasm)
   Genes: NP_bin_49_GM000986

14. Tripeptide (LalaDgluMdap) transport via ABC system (periplasm)
   L-alanine-D-glutamate-meso-2,6-diaminoheptanedioate [periplasm] + ATP [cytosol] + H2O [cytosol] → L-alanine-D-glutamate-meso-2,6-diaminoheptanedioate [cytosol] + ADP [cytosol] + H+ [cytosol] + Phosphate [cytosol]

15. Murein L,D-endopeptidase (murein5px3p) (periplasm)
   H2O + Two disacharide linked murein units, pentapeptide corsslinked tripeptide (A2pm->A2pm) (middle of chain) → Two linked disacharide pentapeptide and tripeptide murein units (uncrosslinked, middle of chain)  (periplasm)
   Genes: NP_bin_49_GM000600 or NP_bin_49_GM001119

16. Murein lytic transglycosylase (murein4p3p) (periplasm)
   Two linked disacharide tetrapeptide and tripeptide murein units (uncrosslinked, middle of chain) → N-Acetyl-D-glucosamine(anhydrous)N-Acetylmuramyl-tripeptide + N-Acetyl-D-glucosamine(anhydrous)N-Acetylmuramyl-tetrapeptide  (periplasm)
   Genes: NP_bin_49_GM001244

Subsystem: Murein Recycling